Nucleotide salvage pathway in Enterococcus faecium VAN 476
Subsystem of AGORA2 Enterococcus faecium VAN 476, a genome-scale metabolic model of Enterococcus faecium VAN 476, version 2.01. It holds 4 reactions and 4 genes.

1. Adenine Phosphoribosyltransferase (ADPT), EC 2.4.2.7, 2.4.2.8
   Adenine + 5-Phospho-alpha-D-ribose 1-diphosphate -> AMP + Diphosphate  (cytosol)
   Genes: WOY_RS11335

2. Guanine Phosphoribosyltransferase (GUAPRT), EC 2.4.2.22, 2.4.2.7, 2.4.2.8
   Guanine + 5-Phospho-alpha-D-ribose 1-diphosphate -> GMP + Diphosphate  (cytosol)
   Genes: WOY_RS03410

3. Hypoxanthine Phosphoribosyltransferase (Hypoxanthine) (HXPRT), EC 2.4.2.8
   Hypoxanthine + 5-Phospho-alpha-D-ribose 1-diphosphate -> IMP + Diphosphate  (cytosol)
   Genes: WOY_RS03410

4. uracil phosphoribosyltransferase (UPPRT), EC 2.4.2.9
   5-Phospho-alpha-D-ribose 1-diphosphate + uracil -> Diphosphate + UMP  (cytosol)
   Genes: (WOY_RS13565 or WOY_RS11135) and WOY_RS11135